# Propanoate metabolism - Streptococcus thermophilus LMG 18311
KEGG pathway stl00640
Organism: Streptococcus thermophilus LMG 18311 (Prokaryotes > Bacteria > Bacilli > Streptococcus)
Derived from the reference map by orthology, which does not show that the pathway is active here.
Class: Metabolism > Carbohydrate metabolism

[Reactions]
- Oxaloacetate + Propanoyl-CoA <=> 2-Methylcitrate. 2-Methylcitrate + CoA <=> Propanoyl-CoA + Oxaloacetate + H2O (R00931, EC 2.3.3.5). Catalysed by 2-methylcitrate synthase: gltA (stu1267).
- (Z)-But-2-ene-1,2,3-tricarboxylate <=> (2S,3R)-3-Hydroxybutane-1,2,3-tricarboxylate. (2S,3R)-3-Hydroxybutane-1,2,3-tricarboxylate <=> (Z)-But-2-ene-1,2,3-tricarboxylate + H2O (R04425, EC 4.2.1.99). Catalysed by aconitate hydratase A / 2-methylisocitrate dehydratase: citB (stu1268).
- Propanoyl phosphate <=> Propanoyl-CoA. Propanoyl-CoA + Orthophosphate <=> Propanoyl phosphate + CoA (R00921, EC 2.3.1.8). Catalysed by phosphate acetyltransferase: pta (stu1455).
- 2-Oxobutanoate <=> Propanoyl-CoA. 2-Oxobutanoate + CoA <=> Propanoyl-CoA + Formate (R06987, EC 2.3.1.54). Catalysed by formate C-acetyltransferase: pfl (stu1657).
- Enzyme N6-(dihydrolipoyl)lysine => Enzyme N6-(lipoyl)lysine. Enzyme N6-(dihydrolipoyl)lysine + NAD+ <=> Enzyme N6-(lipoyl)lysine + NADH + H+ (R07618, EC 1.8.1.4). Catalysed by dihydrolipoyl dehydrogenase: acoL (stu1048).
- Propanoate <=> Propanoyl phosphate. ATP + Propanoate <=> ADP + Propanoyl phosphate (R01353, EC 2.7.2.1). Catalysed by acetate kinase: ackA (stu1857).
- Acetyl-CoA => Malonyl-CoA. ATP + Acetyl-CoA + HCO3- <=> ADP + Orthophosphate + Malonyl-CoA (R00742, EC 6.4.1.2). Catalysed by acetyl-CoA carboxylase, biotin carboxylase subunit: accC (stu0391); acetyl-CoA carboxylase carboxyl transferase subunit alpha: accA (stu0393); acetyl-CoA carboxylase carboxyl transferase subunit beta: accD (stu0392); acetyl-CoA carboxylase biotin carboxyl carrier protein: accB (stu0389).
- 2-Hydroxybutanoic acid <=> 2-Oxobutanoate. 2-Hydroxybutanoic acid + NAD+ <=> 2-Oxobutanoate + NADH + H+ (R01000, EC 1.1.1.27). Catalysed by L-lactate dehydrogenase: hdhL (stu0644), ldh (stu1280).

[Compounds on the reference map, across all species]
Acetyl-CoA; Oxaloacetate; Succinate; Thiamin diphosphate; Malonyl-CoA; Succinyl-CoA; beta-Alanine; Propanoyl-CoA; 2-Oxobutanoate; Glycerone phosphate; Propanoate; (S)-Lactate; 3-Oxopropanoate; (S)-Lactaldehyde; Propanal; Acrylic acid; Methylglyoxal; Propane-1,2-diol; (S)-Methylmalonyl-CoA; Propynoate; Lactoyl-CoA; Propenoyl-CoA; 3-Hydroxypropanoate; (R)-Methylmalonyl-CoA; Methylmalonate; 2-Methylcitrate; beta-Alanyl-CoA; Propanoyl phosphate; (Z)-But-2-ene-1,2,3-tricarboxylate; (2S,3R)-3-Hydroxybutane-1,2,3-tricarboxylate; Hydroxyacetone; 3-Hydroxypropionyl-CoA; Propane-1-ol; Propionyladenylate; 2-Hydroxybutanoic acid; 3-Oxopropionyl-CoA; (S)-Methylmalonate semialdehyde; Enzyme N6-(lipoyl)lysine; Enzyme N6-(dihydrolipoyl)lysine; 2-(alpha-Hydroxypropyl)thiamine diphosphate; Enzyme N6-(S-propyldihydrolipoyl)lysine; 2-Methyl-trans-aconitate

[Related pathways]
- Glycolysis / Gluconeogenesis; Citrate cycle (TCA cycle); Glycine, serine and threonine metabolism; Cysteine and methionine metabolism; Valine, leucine and isoleucine degradation; Pyruvate metabolism; C5-Branched dibasic acid metabolism; Pantothenate and CoA biosynthesis
